rm_C_griseus (natJimenez/eukaryo_methods): Reactions with no subsystem (part 5 of 7)
Organism: an organism or community that the file does not name
1092 reactions and 1542 genes.

632. N-acetylglucosamine-6-sulfatase, EC 3.1.6.14
   Keratan-sulfate-NAcGlcN6S + H2O → Keratan-sulfate-NAcGlc + H+ + sulfate  (system)
   Genes: EGV97661.1 or EGW11952.1 or EGW12786.1
   Evidence: PMID 762121, 6458607, 6451222

633. quinine monooxygenase, EC 1.14.14.55
   oxygen + quinine + Red-NADPH-Hemoprotein-Reductases → 3-hydroxyquinine + Ox-NADPH-Hemoprotein-Reductases + H2O  (system)
   Genes: EGV93386.1 or EGV96296.1 or EGV99122.1 or EGV99123.1
   Rhea 20150; KEGG R05727

634. phenylethanolamine N-methyltransferase, EC 2.1.1.28
   phenylethanolamine + S-adenosyl-L-methionine → S-adenosyl-L-homocysteine + N-methylphenylethanolamine + H+  (system)
   Genes: EGW05296.1
   Rhea 12177; KEGG R04033

635. 24-methylenelophenol methyl 4alpha-methyl monooxygenase;24-methylidenelophenol 4alpha-methyl monooxygenase, EC 1.14.18.11
   24-methylidenelophenol + 6 FERROCYTOCHROME-B5 + 3 oxygen + 5 H+ → 4alpha-carboxy-ergosta-7,24(241)-dien-3beta-ol + 6 FERRICYTOCHROME-B5 + 4 H2O  (system)
   Genes: EGW06057.1

636. 3beta-hydroxysteroid dehydrogenase/C4-decarboxylase;4alpha-carboxy-ergosta-7,24(241)-dien-3beta-ol 3-dehydrogenase;4alpha-carboxy-ergosta-7,24(241)-dien-3beta-ol hydroxysteroid dehydrogenase / C4-decarboxylase, EC 1.1.1.418
   4alpha-carboxy-ergosta-7,24(241)-dien-3beta-ol + NAD+ → CO2 + episterone + NADH  (system)
   Genes: EGV94139.1

637. methionine aminopeptidase, EC 3.4.11.18
   L-methionyl-L-seryl-Protein + H2O → L-methionine + N-terminal-L-Serine  (system)
   Genes: EGV95672.1 or EGW08391.1 or EGW12440.1 or EGW15289.1

638. globotetraosylceramide beta-1,3-galactosyltransferase, EC 2.4.1.86
   UDP-alpha-D-galactose + GLUCOSAMINYL-13-N-ETCETERA-GALACTOSAMINY → CPD-19686 + H+ + UDP  (system)
   Genes: EGW12928.1

639. 4-trimethylaminobutyraldehyde dehydrogenase;octanal dehydrogenase, EC 1.2.1.3
   1-octanal + NAD+ + H2O → octanoate + NADH + 2 H+  (system)
   Genes: EGW01285.1 or EGW01286.1 or EGW12364.1

640. octanoate-non-lipoylated apo domain ligase;lipoate-protein ligase, EC 6.3.1.20
   ATP + octanoate + Lipoyl-Protein-L-Lysine → AMP + Octanoylated-domains + diphosphate + H+  (system)
   Genes: EGW10904.1

641. [dermatan sulfate]-L-iduronyl 2-Osulfotransferase
   DERMATAN-L-IDURONATE + 3'-phosphoadenylyl-sulfate → adenosine 3',5'-bisphosphate + Dermatan-sulfate-L-IdoA2S  (system)
   Genes: EGV97163.1
   Evidence: PMID 10187838

642. S-nitrosoglutathione reductase;S-nitrosoglutathione dehydrogenase, EC 1.1.1.284
   NADH + H+ + S-nitrosoglutathione → S-(hydroxysulfenamide)glutathione + NAD+  (system)
   Genes: EGV91949.1 or EGW03288.1 or EGW03289.1 or EGW12439.1
   Evidence: PMID 11260719

643. purine ribonucleoside:arsenate alpha-D-ribosyltransferase, EC 2.4.2.1
   arsenate + Purine-Ribonucleosides → Purine-Bases + ribose-1-arsenate  (system)
   Genes: EGW13141.1

644. ATP phosphatase;ATP diphosphohydrolase;ATP phosphohydrolase, EC 3.6.1.5
   ATP + 2 H2O → AMP + 2 H+ + 2 phosphate  (system)
   Genes: EGV99254.1 or EGV99255.1 or EGW01649.1 or EGW07281.1 or EGW07282.1
   Rhea 20988; KEGG R00085

645. beta-galactoside alpha-2,6-sialyltransferase, EC 2.4.99.1
   Beta-D-Galactosides + CMP-N-acetyl-beta-neuraminate → an N-acetyl-alpha-neuraminyl-2,6-beta-D-galactosyl-R + CMP + H+  (system)
   Genes: EGV98818.1 or EGW01981.1
   Rhea 52105

646. 3alpha-hydroxysteroid dehydrogenase
   3beta-hydroxy-5alpha-pregnane-20-one + NAD+ → 5alpha-pregnane-3,20-dione + NADH + H+  (system)
   Genes: EGV95641.1
   Evidence: PMID 11294878

647. [histone-H3]-lysine-27 N-methyltransferase;Histone-lysine N-methyltransferase EZH1, EC 2.1.1.356
   Histone-H3-K27 + 3 S-adenosyl-L-methionine → 3 S-adenosyl-L-homocysteine + Histone-H3-K27m3 + 3 H+  (system)
   Genes: EGV95699.1 or EGW08057.1

648. alpha(2,3)sialyl-N-acetyllactosamine alpha-3-fucosyltransferase;alpha(2,3)sialyl-N-acetyllactosamine alpha-(1,3)-fucosyltransferase, EC 2.4.1.152
   ALPHA-N-ACETYLNEURAMINYL-23-BETA-ETCETER + GDP-beta-L-fucose → GDP + H+ + sLex-Antigen  (system)
   Genes: EGW11620.1

649. sialyl Lewis x epitope 6-sulfotransferase;sialyl-Lewis x epitope 6-sulfotransferase
   3'-phosphoadenylyl-sulfate + sLex-Antigen → adenosine 3',5'-bisphosphate + 6-Sulfo-sLex-Antigen + H+  (system)
   Genes: EGW00499.1 or EGW03915.1 or EGW04127.1 or EGW12979.1
   Evidence: PMID 17039368

650. adenine glycosylase, EC 3.2.2.31
   DNA-With-GO-A-Mismatch + H2O → adenine + DNA-containing-aPurinic-Sites  (system)
   Genes: EGV94598.1

651. nicotine,NADPH:oxygen oxidoreductase
   (S)-nicotine + oxygen + Red-NADPH-Hemoprotein-Reductases → nicotine-Delta1'5'-iminium ion + Ox-NADPH-Hemoprotein-Reductases + 2 H2O  (system)
   Genes: EGW06420.1 or EGW06423.1 or EGW06424.1 or EGW06425.1 or EGW06426.1 or EGW12817.1 or EGW12818.1

652. nicotine imine oxidase
   nicotine-Delta1'5'-iminium ion + oxygen + H2O → cotinine + hydrogen peroxide + H+  (system)
   Genes: EGV92176.1 or EGV99450.1 or EGV99451.1 or EGW11977.1 or EGW11978.1

653. 5'-hydroxycotinine synthetase, EC 1.14.14.1
   cotinine + oxygen + Red-NADPH-Hemoprotein-Reductases → 5'-hydroxycotinine + Ox-NADPH-Hemoprotein-Reductases + H2O  (system)
   Genes: EGW06420.1 or EGW06423.1 or EGW06424.1 or EGW06425.1 or EGW06426.1 or EGW12817.1 or EGW12818.1

654. cotinine,NADPH:oxygen oxidoreductase, EC 1.14.14.1
   cotinine + oxygen + Red-NADPH-Hemoprotein-Reductases → trans-3'-hydroxycotinine + Ox-NADPH-Hemoprotein-Reductases + H2O  (system)
   Genes: EGW06420.1 or EGW06423.1 or EGW06424.1 or EGW06425.1 or EGW06426.1 or EGW12817.1 or EGW12818.1

655. cotinine hydroxylase, EC 1.14.14.1
   cotinine + oxygen + Red-NADPH-Hemoprotein-Reductases → N'-hydroxymethyl-norcotinine + Ox-NADPH-Hemoprotein-Reductases + H2O  (system)
   Genes: EGW06420.1 or EGW06423.1 or EGW06424.1 or EGW06425.1 or EGW06426.1 or EGW12817.1 or EGW12818.1

656. alpha-tocopherol omega-hydroxylase, EC 1.14.14.94
   alpha-tocopherol + oxygen + Red-NADPH-Hemoprotein-Reductases → 13'-hydroxy-alpha-tocopherol + Ox-NADPH-Hemoprotein-Reductases + H2O  (system)
   Genes: EGV94554.1 or EGV94555.1 or EGV94556.1 or EGV94557.1 or EGV94558.1 or EGV94559.1 or EGV95492.1 or EGV95494.1 or EGV95496.1 or EGV97526.1

657. hydroxyproline dehydrogenase, EC 1.5.5.3
   trans-4-hydroxy-L-proline + ETR-Quinones → ETR-Quinols + H+ + (3R,5S)-3-hydroxy-1-pyrroline-5-carboxylate  (system)
   Genes: EGW03699.1

658. straight chain fatty aldehyde dehydrogenase, EC 1.2.1.3
   NAD+ + Odd-Straight-Chain-234-Sat-FALD + H2O → NADH + Odd-Straight-Chain-234-Sat-FA + 2 H+  (system)
   Genes: EGW01285.1 or EGW01286.1 or EGW12364.1
   Evidence: PMID 15644336

659. 5alpha-cholesta-7,24-dien-3beta-ol desaturase;5alpha-cholest-7,24-dien-3beta-ol,NAD(P)H:oxygen 5-oxidoreductase, EC 1.14.19.20
   5alpha-cholesta-7,24-dien-3beta-ol + 2 FERROCYTOCHROME-B5 + oxygen + 2 H+ → 7-dehydrodesmosterol + 2 FERRICYTOCHROME-B5 + 2 H2O  (system)
   Genes: EGW10638.1
   Rhea 34004

660. 7-dehydrodesmosterol Delta7 reductase;7-dehydrodesmosterol-reductase, EC 1.3.1.21
   7-dehydrodesmosterol + NADPH + H+ → desmosterol + NADP+  (system)
   Genes: EGW01927.1

661. ADP-ribosyl cyclase
   NAD+ → cyclic ADP-ribose + nicotinamide  (system)
   Genes: EGW04462.1

662. cyclic ADP-ribose hydrolase
   cyclic ADP-ribose + H2O → ADP-D-ribose + H+  (system)
   Genes: EGW04462.1

663. ADP-D-ribose pyrophosphorylase, EC 2.7.7.96
   ADP-D-ribose + diphosphate → ATP + H+ + RIBOSE-5P  (system)
   Genes: EGV95430.1
   Rhea 50250

664. 6-dihydro-NAD oxidase, EC 1.6.3.5
   1,6-dihydro-beta-NAD + oxygen + H+ ⇌ hydrogen peroxide + NAD+  (system)
   Genes: EGW14725.1

665. myo-inositol-6-phosphate monophosphatase, EC 3.1.3.25
   1D-myo-inositol 6-monophosphate + H2O → myo-inositol + phosphate  (system)
   Genes: EGV92069.1 or EGV92540.1 or EGV95817.1 or EGW00716.1
   Rhea 44161

666. tRNA pseudouridine55 synthase, EC 5.4.99.25
   tRNA-uridine55 → tRNA-pseudouridine55  (system)
   Genes: EGW08541.1 or EGW11606.1

667. L-galactonate dehydratase, EC 4.2.1.146
   aldehydo-L-galactonate → 2-dehydro-3-deoxy-L-galactonate + H2O  (system)
   Genes: EGW14386.1
   Evidence: PMID 18768163
   Rhea 38104

668. protein-methionine-S-oxide reductase, EC 1.8.4.12
   Protein-L-methionine-R-S-oxides + Red-Thioredoxin → Ox-Thioredoxin + Protein-L-methionine + H2O  (system)
   Genes: EGV95989.1 or EGW05135.1
   Rhea 24164; KEGG R07607

669. phytanate-CoA ligase, EC 6.2.1.24
   ATP + CoA + phytanate → AMP + phytanoyl-CoA + diphosphate  (system)
   Genes: EGV98135.1 or EGW04996.1 or EGW06764.1
   Rhea 21380; KEGG R03631

670. phosphatidylserine sn-1 acylhydrolase, EC 3.1.1.111
   L-1-PHOSPHATIDYL-SERINE + H2O → 1-Lysophosphatidylserines + Fatty-Acids + H+  (system)
   Genes: EGV95910.1 or EGW13239.1

671. oxidized nucleoside triphosphate pyrophosphohydrolase;2-hydroxy-dATP diphosphatase, EC 3.6.1.56
   2-hydroxy-dATP + H2O → 2-hydroxy-dAMP + diphosphate + H+  (system)
   Genes: EGV95800.1
   Evidence: PMID 11756418, 11139615
   Rhea 31586

672. acrolein reductase
   acrolein + NADPH + H+ → 1-propanal + NADP+  (system)
   Genes: EGW05976.1
   Evidence: PMID 21169366

673. 2-(3-amino-3-carboxypropyl)histidine synthase, EC 2.5.1.108
   S-adenosyl-L-methionine + eEF-2-Histidines → 2-3-CARBOXY-3-AMINOPROPYL-L-HISTIDINE + S-methyl-5'-thioadenosine + H+  (system)
   Genes: EGW08110.1 or EGW14224.1
   Evidence: PMID 15485916
   Rhea 36784

674. diphthine synthase, EC 2.1.1.314
   2-3-CARBOXY-3-AMINOPROPYL-L-HISTIDINE + 4 S-adenosyl-L-methionine → 4 S-adenosyl-L-homocysteine + Diphthine-methyl-ester-EF2 + 3 H+  (system)
   Genes: EGW12411.1
   Evidence: PMID 15485916
   Rhea 42653

675. stearoylethanolamide amidohydrolase, EC 3.5.1.60
   stearoyl ethanolamide + H2O → ethanolamine + stearate  (system)
   Genes: EGV94571.1

676. trans-2-pentenal reductase;trans-2-pentenal reducatase;trans-pentenal reductase
   (E)-2-pentenal + NADPH + H+ → (E)-2-pentenol + NADP+  (system)
   Genes: EGW00847.1 or EGW00848.1 or EGW00852.1 or EGW12588.1
   Evidence: PMID 21169366

677. phenacetin O-deethylase, EC 1.14.14.1
   phenacetin + oxygen + Red-NADPH-Hemoprotein-Reductases → acetaldehyde + acetaminophen + Ox-NADPH-Hemoprotein-Reductases + H2O  (system)
   Genes: EGW02097.1 or EGW02098.1
   Evidence: PMID 10985777

678. testosterone 6beta-hydroxylase, EC 1.14.14.1
   oxygen + Red-NADPH-Hemoprotein-Reductases + testosterone → 6-beta-hydroxytestosterone + Ox-NADPH-Hemoprotein-Reductases + H2O  (system)
   Genes: EGV93386.1 or EGV96296.1 or EGV99122.1 or EGV99123.1

679. acetoacetyl-[acyl-carrier-protein] synthase;acetoacetyl-[acp] synthase, EC 2.3.1.41, 2.3.1.179
   ACETYL-ACP + MALONYL-ACP + H+ → ACP + Acetoacetyl-ACPs + CO2  (system)
   Genes: EGV92261.1

680. acetoacetyl-[acp] reductase;acetoacyl-[acp] reductase;acetoacetyl-[acyl-carrier-protein]:NADPH+ oxidoreductase;acetoacetyl-[acyl-carrier protein] reductase, EC 1.1.1.100
   Acetoacetyl-ACPs + NADPH + H+ → Beta-3-hydroxybutyryl-ACPs + NADP+  (system)
   Genes: EGW01375.1 or EGW09098.1

681. protein deglycase;L-lysine-N-1-hydroxypropan-2-one deglycase, EC 3.5.1.124
   Protein-Lysine-Aminocarbinol + H2O → (R)-lactate + Protein-L-lysine  (system)
   Genes: EGW14367.1
   Rhea 49553

682. protein-psicosamine 3-kinase
   ATP + Protein-psicosamines ⇌ ADP + H+ + Protein-phospho-psicosamines  (system)
   Genes: EGW13208.1
   Evidence: PMID 18637789

683. Ntau-phospho-L-histidine phosphatase, EC 3.9.1.3
   Protein-tauphospho-L-histidines + H2O → phosphate + Protein-Histidines  (system)
   Genes: EGW14296.1

684. (9Z,12Z,15Z,18Z)-tetracosatetraenoyl-CoA 6-desaturase, EC 1.14.19.3
   (9Z,12Z,15Z,18Z)-tetracosatetraenoyl-CoA + 2 FERROCYTOCHROME-B5 + oxygen + 2 H+ → (6Z,9Z,12Z,15Z,18Z)-tetracosapentaenoyl-CoA + 2 FERRICYTOCHROME-B5 + 2 H2O  (system)
   Genes: EGW01529.1 or EGW12936.1 or EGW12937.1

685. (6Z,9Z,12Z,15Z,18Z)-tetracosapentaenoyl-CoA oxidase, EC 1.3.3.6
   (6Z,9Z,12Z,15Z,18Z)-tetracosapentaenoyl-CoA + oxygen → (2E,6Z,9Z,12Z,15Z,18Z)-tetracosahexaenoyl-CoA + hydrogen peroxide  (system)
   Genes: EGW04673.1

686. (2E,6Z,9Z,12Z,15Z,18Z)-tetracosahexaenoyl-CoA hydratase, EC 4.2.1.17
   (2E,6Z,9Z,12Z,15Z,18Z)-tetracosahexaenoyl-CoA + H2O → (3S,6Z,9Z,12Z,15Z,18Z)-3-hydroxytetracosapentaenoyl-CoA  (system)
   Genes: EGV95900.1

687. 3S-hydroxy-(6Z,9Z,12Z,15Z,18Z)-tetracosapentaenoyl-CoA dehydrogenase
   (3S,6Z,9Z,12Z,15Z,18Z)-3-hydroxytetracosapentaenoyl-CoA + NAD+ → (6Z,9Z,12Z,15Z,18Z)-3-oxotetracosapentaenoyl-CoA + NADH + H+  (system)
   Genes: EGV95900.1

688. 6-decaprenyl-2-methoxy-1,4-benzoquinol methylase;ubiquinone biosynthesis methyltransferase, EC 2.1.1.201
   all trans-decaprenyl-2-methoxy-6-1,4-benzoquinol + S-adenosyl-L-methionine → S-adenosyl-L-homocysteine + 6-methoxy-3-methyl-2-all-trans-decaprenyl-1,4-benzoquinol + H+  (system)
   Genes: EGW10589.1
   Rhea 44765

689. chitobiosyldiphosphodolichol beta-mannosyltransferase, EC 2.4.1.142
   GDP-alpha-D-mannose + NN-DIACETYLCHITOBIOSYLDIPHOSPHODOLICHO → ALPHA-D-MANNOSYLCHITOBIO + GDP + H+  (system)
   Genes: EGW10569.1
   Rhea 13866; KEGG R04502

690. GDP-Man:Man1GlcNAc2-PP-dolichol alpha-1,3-mannosyltransferase, EC 2.4.1.132
   ALPHA-D-MANNOSYLCHITOBIO + GDP-alpha-D-mannose → CPD-5161 + GDP + H+  (system)
   Genes: EGW07943.1
   Rhea 29518; KEGG R05002

691. pyruvate dehydrogenase kinase, EC 2.7.11.2
   ATP + Pyruvate-dehydrogenase-L-serine → ADP + H+ + Pyruvate-Dehydrogenase-Phosphoserine  (system)
   Genes: EGV95676.1 or EGV96253.1 or EGW01786.1 or EGW03245.1 or EGW06952.1
   KEGG R03449

692. dolichyl-diphospho-oligosaccharide-protein glycosyltransferase, EC 2.4.99.18
   CPD-18076 + Protein-L-Asparagine → CPD-18077 + Dolichol-PP + H+  (system)
   Genes: EGV94463.1 or EGW01808.1 or EGW09470.1
   Rhea 50349

693. Glc3Man9GlcNAc2 alpha-1,2-glucosidase;mannosyl-oligosaccharide alpha-1,2-glucosidase, EC 3.2.1.106
   CPD-18077 + H2O → beta-D-glucopyranose + Glc2Man9GlcNAc2-proteins  (system)
   Genes: EGW11798.1

694. Glc2Man9GlcNAc2 alpha-1,3-glucosidase, EC 3.2.1.207
   Glc2Man9GlcNAc2-proteins + H2O → alpha-D-glucopyranose + GlcMan9GlcNAc2-proteins  (system)
   Genes: EGV92756.1 or EGV96168.1 or EGV97236.1 or EGV97237.1

695. Glc1Man9GlcNAc2 alpha-1,3-glucosidase, EC 3.2.1.207
   GlcMan9GlcNAc2-proteins + H2O → alpha-D-glucopyranose + Man9GlcNAc2-proteins  (system)
   Genes: EGV92756.1 or EGV96168.1 or EGV97236.1 or EGV97237.1

696. peptide:N-glycanase, EC 3.5.1.52
   Man9GlcNAc2-proteins + H2O → alpha-D-Man-(1rarr2)-alpha-D-Man-(1rarr2)-alpha-D-Man-(1rarr3)-[alpha-D-Man-(1rarr2)-alpha-D-Man-(1rarr3)-[alpha-D-Man-(1rarr2)-alpha-D-Man-(1rarr6)]-alpha-D-Man-(1rarr6)]-beta-D-Man-(1rarr4)-beta-D-GlcNAc-(1rarr4)-alpha-D-glucosaminylamine + Protein-L-Aspartates  (system)
   Genes: EGV92260.1

697. alpha mannosidase, EC 3.2.1.24
   alpha-D-Man-(1rarr2)-alpha-D-Man-(1rarr2)-alpha-D-Man-(1rarr3)-[alpha-D-Man-(1rarr2)-alpha-D-Man-(1rarr3)-[alpha-D-Man-(1rarr2)-alpha-D-Man-(1rarr6)]-alpha-D-Man-(1rarr6)]-beta-D-Man-(1rarr4)-beta-D-GlcNAc-(1rarr4)-alpha-D-glucosaminylamine + 8 H2O → 8 alpha-D-mannopyranose + beta-1,4-D-mannopyranosyl-beta-1,4-N-acetyl-D-glucosaminyl-beta-1,4-N-acetyl-D-glucosaminylamine  (system)
   Genes: EGW03783.1

698. endoplasmic reticulum mannosyl-oligosaccharide 1,2-alpha-mannosidase;MNS1, EC 3.2.1.209
   Man9GlcNAc2-proteins + H2O → beta-D-mannopyranose + Man8GlcNAc2-protein-A123B13  (system)
   Genes: EGW14976.1

699. Man8GlcNAc2 isomer 8A1,2,3B1,3 1,2-alpha-mannosidase
   Man8GlcNAc2-protein-A123B13 + H2O → beta-D-mannopyranose + Man7GlcNAc2-protein-A123B1  (system)
   Genes: EGW05808.1 or EGW10727.1

700. Man7GlcNAc2 isomer 7A1,2,3B1 1,2-alpha-mannosidase
   Man7GlcNAc2-protein-A123B1 + H2O → beta-D-mannopyranose + Man6GlcNAc2-protein-A123  (system)
   Genes: EGW05808.1 or EGW10727.1

701. Man6GlcNAc2 isomer 6A1,2,3 1,2-alpha-mannosidase
   Man6GlcNAc2-protein-A123 + H2O → beta-D-mannopyranose + Mannosyl5-N-Glycans  (system)
   Genes: EGW05808.1 or EGW10727.1

702. alpha-1,3-mannosyl-glycoprotein 2-beta-N-acetylglucosaminyltransferase, EC 2.4.1.101
   Mannosyl5-N-Glycans + UDP-N-acetyl-alpha-D-glucosamine → Mannosyl5-N-acetyl-glucosamine2-R + H+ + UDP  (system)
   Genes: EGV96592.1
   Rhea 11457

703. mannosyl-oligosaccharide 1,3-1,6-alpha-mannosidase, EC 3.2.1.114
   Mannosyl5-N-acetyl-glucosamine2-R + 2 H2O → 2-N-linked-Glycan + 2 alpha-D-mannopyranose  (system)
   Genes: EGW00590.1 or EGW04032.1 or EGW12798.1

704. alpha-1,6-mannosyl-glycoprotein 2-beta-N-acetylglucosaminyltransferase, EC 2.4.1.143
   2-N-linked-Glycan + UDP-N-acetyl-alpha-D-glucosamine → 2-2-N-linked-Glycan + H+ + UDP  (system)
   Genes: EGW09264.1
   Rhea 12942; KEGG R07258

705. beta-1,4-mannosyl-glycoprotein 4-beta-N-acetylglucosaminyltransferase, EC 2.4.1.144
   2-2-N-linked-Glycan + UDP-N-acetyl-alpha-D-glucosamine → 2-4-2-N-linked-Glycan + H+ + UDP  (system)
   Genes: EGW11327.1
   Rhea 15510; KEGG R07259

706. alpha-1,3-mannosyl-glycoprotein 4-beta-N-acetylglucosaminyltransferase, EC 2.4.1.145
   2-2-N-linked-Glycan + UDP-N-acetyl-alpha-D-glucosamine → 24-2-N-linked-Glycan + H+ + UDP  (system)
   Genes: EGV93572.1 or EGW02889.1 or EGW06438.1

707. alpha-1,6-mannosyl-glycoprotein 6-beta-N-acetylglucosaminyltransferase, EC 2.4.1.155
   24-2-N-linked-Glycan + UDP-N-acetyl-alpha-D-glucosamine → 24-26-N-linked-Glycan + H+ + UDP  (system)
   Genes: EGV97905.1 or EGW02387.1 or EGW07766.1
   Rhea 16922; KEGG R04665

708. beta-N-acetylglucosaminylglycopeptide beta-1,4-galactosyltransferase, EC 2.4.1.38
   24-26-N-linked-Glycan + 4 UDP-alpha-D-galactose → Galactosylated-N-Glycan + 4 H+ + 4 UDP  (system)
   Genes: EGW02404.1

709. beta-D-galactosyl-1,3-N-acetyl-D-galatosaminyl-glycoprotein alpha-2,3-N-acetylneuraminyltransferase, EC 2.4.99.6
   CMP-N-acetyl-beta-neuraminate + Galactosylated-N-Glycan → 13-Sial-Gal-N-glycans + CMP + H+  (system)
   Genes: EGW08115.1

710. beta-galactoside alpha-2,6-sialyltransferase, EC 2.4.99.1
   13-Sial-Gal-N-glycans + CMP-N-acetyl-beta-neuraminate → 13-and-16-Sial-Gal-N-glycans + CMP + H+  (system)
   Genes: EGV98818.1 or EGW01981.1

711. alpha-1,3-mannosyl-glycoprotein 4-beta-N-acetylglucosaminyltransferase, EC 2.4.1.201
   24-26-N-linked-Glycan + UDP-N-acetyl-alpha-D-glucosamine → 24-246-N-linked-Glycan + H+ + UDP  (system)
   Genes: EGW02153.1 or EGW02160.1
   Rhea 19945; KEGG R04642

712. Man7GlcNAc2 isomer 7A1,2,3B1 1,2-alpha-mannosidase, EC 3.2.1.113
   Man7GlcNAc2-protein-A123B1 + H2O → beta-D-mannopyranose + Man6GlcNAc2-protein-A12B1  (system)
   Genes: EGW10727.1

713. Man6GlcNAc2 isomer 6A1,2B1 1,2-alpha-mannosidase, EC 3.2.1.113
   Man6GlcNAc2-protein-A12B1 + H2O → beta-D-mannopyranose + Mannosyl5-N-Glycans  (system)
   Genes: EGW10727.1

714. Man8GlcNAc2 isomer 8A1,2,3B1,3 1,2-alpha-mannosidase;(mannosyl)8(N-acetylglucosaminyl)2 alpha-1,2-mannosidase, EC 3.2.1.210
   Man8GlcNAc2-protein-A123B13 + H2O → beta-D-mannopyranose + Man7GlcNAc2-protein-A123B3  (system)
   Genes: EGV92037.1 or EGV92774.1 or EGW02767.1 or EGW05808.1

715. Man7GlcNAc2 isomer 7A1,2,3B3 1,2-alpha-mannosidase, EC 3.2.1.113
   Man7GlcNAc2-protein-A123B3 + H2O → beta-D-mannopyranose + Man6GlcNAc2-protein-A123  (system)
   Genes: EGV92774.1 or EGW05808.1

716. Man8GlcNAc2 isomer 8A1,2,3B1,3 1,2-alpha-mannosidase, EC 3.2.1.113
   Man8GlcNAc2-protein-A123B13 + 3 H2O → 3 beta-D-mannopyranose + Mannosyl5-N-Glycans  (system)
   Genes: EGV92774.1

717. Man9GlcNAc2 1,2-alpha-mannosidase
   Man9GlcNAc2-proteins + H2O → beta-D-mannopyranose + Man8-GlcNAc2-protein-A123B12  (system)
   Genes: EGW10727.1

718. Man8GlcNAc2 isomer 8A1,2,3B1,2 1,2-alpha-mannosidase
   Man8-GlcNAc2-protein-A123B12 + H2O → beta-D-mannopyranose + Man7GlcNAc2-protein-A123B2  (system)
   Genes: EGW05808.1 or EGW10727.1

719. Man7GlcNAc2 isomer 7A1,2,3B2 1,2-alpha-mannosidase
   Man7GlcNAc2-protein-A123B2 + H2O → beta-D-mannopyranose + Man6-GlcNAc2-protein-A12B2  (system)
   Genes: EGW05808.1 or EGW10727.1

720. Man6GlcNAc2 isomer 6A1,2B2 1,2-alpha-mannosidase
   Man6-GlcNAc2-protein-A12B2 + H2O → beta-D-mannopyranose + Mannosyl5-N-Glycans  (system)
   Genes: EGW10727.1

721. Man8GlcNAc2 isomer 8A1,2,3B1,2 1,2-alpha-mannosidase, EC 3.2.1.113
   Man8-GlcNAc2-protein-A123B12 + H2O → beta-D-mannopyranose + Man7GlcNAc2-protein-A12B12  (system)
   Genes: EGW10727.1

722. Man7GlcNAc2 isomer 7A1,2B1,2 1,2-alpha-mannosidase, EC 3.2.1.113
   Man7GlcNAc2-protein-A12B12 + H2O → beta-D-mannopyranose + Man6-GlcNAc2-protein-A12B2  (system)
   Genes: EGW10727.1

723. Man9GlcNAc2 1,2-alpha-mannosidase, EC 3.2.1.113
   Man9GlcNAc2-proteins + 4 H2O → 4 beta-D-mannopyranose + Mannosyl5-N-Glycans  (system)
   Genes: EGV92774.1 or EGW05808.1

724. glycoprotein endo-alpha-1,2-mannosidase, EC 3.2.1.130
   GlcMan9GlcNAc2-proteins + H2O → D-glucosyl-alpha(1rarr3)- alpha-D-mannose + Man8-GlcNAc2-protein-A123B12  (system)
   Genes: EGV92778.1 or EGW00540.1

725. (R)-norreticuline N-methyltransferase
   (R)-norreticuline + S-adenosyl-L-methionine → S-adenosyl-L-homocysteine + (R)-N-methylnorreticuline + 2 H+  (system)
   Genes: EGV93265.1 or EGW05194.1

726. protein-acetyllysine 6-oxidase, EC 1.4.3.13
   CPD3O-0 + oxygen + H2O → acetamide + CPD-8649 + hydrogen peroxide  (system)
   Genes: EGV91974.1 or EGV92326.1 or EGV97878.1 or EGV99299.1 or EGW02112.1 or EGW04276.1 or EGW06746.1 or EGW11790.1 or EGW14564.1 or EGW14585.1 or EGW14720.1 or EGW15363.1
   Rhea 51649

727. Man8GlcNAc2 isomer 8A1,2,3B2,3 1,2-alpha-mannosidase, EC 3.2.1.113
   Man8GlcNAc2-protein-A123B23 + H2O → beta-D-mannopyranose + Man7GlcNAc2-protein-A123B2  (system)
   Genes: EGW05808.1

728. amphetamine N-monooxygenase, EC 1.14.13.8
   CPD-20952 + NADPH + oxygen → N-(1-phenylpropan-2-yl)hydroxylamine + NADP+ + H2O  (system)
   Genes: EGW03294.1 or EGW03295.1 or EGW09227.1 or EGW10325.1 or EGW10326.1

729. N-(1-phenylpropan-2-yl)hydroxylamine N-monooxygenase, EC 1.14.13.8
   N-(1-phenylpropan-2-yl)hydroxylamine + NADPH + oxygen + H+ → (E)-N-(1-phenylpropan-2-ylidene)hydroxylamine + NADP+ + 2 H2O  (system)
   Genes: EGW03294.1 or EGW03295.1 or EGW09227.1 or EGW10325.1 or EGW10326.1

730. triacontanoate omega-hydroxylase
   triacontanoate + oxygen + Red-NADPH-Hemoprotein-Reductases → 30-hydroxytriacontanoate + Ox-NADPH-Hemoprotein-Reductases + H2O  (system)
   Genes: EGV95491.1 or EGV95493.1

731. 30-hydroxytriacontanoyl-CoA synthetase
   ATP + CoA + 30-hydroxytriacontanoate → AMP + 30-hydroxytriacontanoyl-CoA + diphosphate  (system)
   Genes: EGV97477.1 or EGV97479.1 or EGW00180.1

732. N-(30-hydroxytriacontanoyl)-phytosphingosine synthase, EC 2.3.1.298
   30-hydroxytriacontanoyl-CoA + phytosphingosine → CoA + N-(30-hydroxytriacontanoyl)-phytosphingosine + H+  (system)
   Genes: EGW06552.1

733. N-(30-hydroxytriacontanoyl)-sphingosine synthase, EC 2.3.1.298
   30-hydroxytriacontanoyl-CoA + sphingosine → CoA + N-(30-hydroxytriacontanoyl)-sphingosine + H+  (system)
   Genes: EGW06552.1

734. (6R)-N-(30-hydroxytriacontanoyl)-6-hydroxysphingosine synthase, EC 2.3.1.298
   30-hydroxytriacontanoyl-CoA + (6R)-6-hydroxysphingosine → CoA + N-(30-hydroxytriacontanoyl)-(6R)-6-hydroxysphingosine + H+  (system)
   Genes: EGW06552.1

735. lyso-phosphatidylcholine acyltransferase;acyl-CoA:lyso-phosphatidylcholine acyltransferase, EC 2.3.1.23
   1-palmitoyl-sn-glycero-3-phosphocholine + palmitoyl-CoA ⇌ 1,2-dipalmitoyl-sn-glycero-3-phosphocholine + CoA  (system)
   Genes: EGV99228.1

736. dihydropyrimidinase;hydantoin amidohydrolase, EC 3.5.2.2
   hydantoin + H2O ⇌ N-carbamoylglycine + H+  (system)
   Genes: EGV96262.1 or EGW05796.1 or EGW06357.1 or EGW10854.1
   Evidence: PMID 13428761

737. benzo[a]pyrene-4,5-oxide hydrolase, EC 3.3.2.9
   benzo[a]pyrene-4,5-oxide + H2O → (4R,5R)-benzo[a]pyrene-trans-4,5-dihydrodiol  (system)
   Genes: EGW07603.1 or EGW07604.1 or EGW11169.1

738. (2E)-but-2-enoyl-[acp] reductase, EC 1.3.1.39, 1.3.1.10
   Crotonyl-ACPs + NADPH + H+ → Butanoyl-ACPs + NADP+  (system)
   Genes: EGW01147.1

739. Ap3A synthetase
   ADP + ATP + H+ → P1,P3-bis(5'-adenosyl) triphosphate + diphosphate  (system)
   Genes: EGW12975.1

740. serotonin sulfotransferase, EC 2.8.2.1
   3'-phosphoadenylyl-sulfate + serotonin → adenosine 3',5'-bisphosphate + serotonin O-sulfate + H+  (system)
   Genes: EGW00563.1

741. palmitoyl-CoA 6-desaturase, EC 1.14.19.3
   2 FERROCYTOCHROME-B5 + oxygen + palmitoyl-CoA + 2 H+ → sapienoyl-CoA + 2 FERRICYTOCHROME-B5 + 2 H2O  (system)
   Genes: EGW01529.1 or EGW12936.1 or EGW12937.1

742. protein disulfide oxidoreductase
   Oxidized-Disulfide-Carrier-Proteins + Protein-Red-Disulfides → Protein-Ox-Disulfides + Reduced-Disulfide-Carrier-Proteins  (system)
   Genes: EGW01989.1 or EGW03750.1 or EGW05597.1

743. lutein isomerase, EC 5.3.3.22
   lutein ⇌ meso-zeaxanthin  (system)
   Genes: EGV93975.1

744. beta-carbonic anhydrase;carbonate dehydratase, EC 4.2.1.1
   hydrogencarbonate + H+ ⇌ CO2 + H2O  (system)
   Genes: EGV93500.1 or EGV93501.1 or EGV93502.1 or EGV93503.1 or EGV94092.1 or EGV94930.1 or EGV97615.1 or EGV98586.1 or EGW03972.1 or EGW05850.1 or EGW06536.1 or EGW07158.1
   Evidence: PMID 2433278
   Rhea 10751

745. 5'-ribonucleotidase;pyrimidine 5'-nucleotidase;nucleoside 5'-monophosphate phosphatase;ribonucleoside monophosphate phosphohydrolase;UMP phosphatase, EC 3.1.3.5
   Ribonucleoside-Monophosphates + H2O → phosphate + Ribonucleosides  (system)
   Genes: EGV94507.1
   Rhea 12485; KEGG R07297

746. beta-ketoacyl [acyl-carrier protein] synthase;3-oxoacyl-[acyl-carrier-protein] synthase, EC 2.3.1.41
   Long-Chain-Acyl-ACPs + MALONYL-ACP + H+ → ACP + CO2 + Long-Chain-3-oxo-ACPs  (system)
   Genes: EGV92261.1
   KEGG R02768

747. methionine sulfoxide reductase;methionine-S-sulfoxide reductase, EC 1.8.4.13
   L-methionine-(S)-S-oxide + Red-Thioredoxin → L-methionine + Ox-Thioredoxin + H2O  (system)
   Genes: EGW10344.1
   Rhea 19995; KEGG R07606

748. 2'-deoxyguanosine kinase (UTP), EC 2.7.1.74
   2'-deoxyguanosine + UTP ⇌ dGMP + H+ + UDP  (system)
   Genes: EGW00581.1

749. D-tryptophan 2,3-dioxygenase, EC 1.13.11.52
   D-tryptophan + oxygen → N-formyl-D-kynurenine  (system)
   Genes: EGV95229.1 or EGV95230.1
   Rhea 14190; KEGG R07362

750. 3-oxoacyl-[acyl-carrier protein] reductase;3-oxoacyl-[acp] reductase, EC 2.3.1.85, 2.3.1.86
   3-Oxo-Acyl-TYPE-I-FAS-ACPs + NADPH + H+ → 3R-Hydroxyacyl-TYPE-I-FAS-ACPs + NADP+  (system)
   Genes: EGW06286.1

751. (3R)-3-hydroxyacyl-[acyl-carrier protein] dehydratase;(R)-3-hydroxyhexanoyl-[acp] dehydratase, EC 2.3.1.85, 2.3.1.86
   3R-Hydroxyacyl-TYPE-I-FAS-ACPs → Trans-23-Dehydroacyl-TYPE-I-FAS-ACPs + H2O  (system)
   Genes: EGW06286.1

752. trans-2,3-dehydroacyl-[acp] reductase;trans-2,3-dehydroacyl-[acyl-carrier protein] reductase, EC 2.3.1.86, 2.3.1.85
   NADPH + H+ + Trans-23-Dehydroacyl-TYPE-I-FAS-ACPs → Acyl-TYPE-I-FAS-ACPs + NADP+  (system)
   Genes: EGW06286.1

753. protein-(glutamine-N5) methyltransferase, EC 2.1.1.297
   Release-factor-L-glutamine + S-adenosyl-L-methionine → S-adenosyl-L-homocysteine + H+ + Release-factor-N5-Methyl-L-glutamine  (system)
   Genes: EGW08895.1
   Rhea 42897

754. testosterone sulfotransferase, EC 2.8.2.15
   3'-phosphoadenylyl-sulfate + testosterone → adenosine 3',5'-bisphosphate + testosterone sulfate + H+  (system)
   Genes: EGW09290.1 or EGW09291.1 or EGW11405.1 or EGW11406.1

755. (2E)-dec-2-enoyl-[acp] reductase, EC 1.3.1.39, 1.3.1.10
   NADPH + H+ + Trans-D2-decenoyl-ACPs → Decanoyl-ACPs + NADP+  (system)
   Genes: EGW01147.1

756. tRNAPhe (guanine37-N1)-methyltransferase;tRNA (guanine37-N1)-methyltransferase, EC 2.1.1.228
   Guanine37-in-tRNAPhe + S-adenosyl-L-methionine → S-adenosyl-L-homocysteine + H+ + tRNAPhe-Containing-N1-Methylguanine-37  (system)
   Genes: EGW14113.1

757. DNA-3'pp5'G guanylate hydrolase
   DNA-with-3-prime-pp-5-prime-G-cap + H2O → 3-Prime-Phosphate-Terminated-DNAs + GMP + 2 H+  (system)
   Genes: EGW02399.1
   Rhea 52141

758. caffeine N3-demethylase, EC 1.14.14.1
   caffeine + oxygen + Red-NADPH-Hemoprotein-Reductases → paraxanthine + formaldehyde + Ox-NADPH-Hemoprotein-Reductases + H2O  (system)
   Genes: EGW02097.1 or EGW02098.1
   Evidence: PMID 2813353

759. galangin 4'-hydroxylase, EC 1.14.14.1
   galangin + oxygen + Red-NADPH-Hemoprotein-Reductases → kaempferol + Ox-NADPH-Hemoprotein-Reductases + H2O  (system)
   Genes: EGV95172.1 or EGV95895.1 or EGV97335.1 or EGW02097.1 or EGW02098.1 or EGW12186.1 or EGW12471.1 or EGW12472.1

760. 8-oxo-GDP phosphatase;8-oxo-GDP diphosphatase;8-oxo-guanine diphosphate phosphatase, EC 3.6.1.58
   8-oxo-GDP + H2O → 8-oxo-GMP + H+ + phosphate  (system)
   Genes: EGV91958.1
   Evidence: PMID 22556419

761. arginyl-tRNA--protein transferase, EC 2.3.2.8
   Charged-ARG-tRNAs + N-terminal-L-cysteine-sulfinate → ARG-tRNAs + L-arginyl-3-sulfino-L-alaninyl-Peptides + H+  (system)
   Genes: EGW11696.1

762. cholate beta-D-galactosyltransferase
   cholate + UDP-alpha-D-galactose → beta-D-galactosyl-cholate + UDP  (system)
   Genes: EGW05318.1

763. geranylgeranyltransferase, EC 2.5.1.59
   CAAL-proteins + geranylgeranyl diphosphate → Geranylgeranylated-CAAL-proteins + diphosphate  (system)
   Genes: EGV94650.1

764. NADH pyrophosphatase, EC 3.6.1.22
   NADH + H2O → AMP + reduced beta-nicotinamide D-ribonucleotide + 2 H+  (system)
   Genes: EGW00074.1 or EGW04170.1
   Rhea 48869

765. lipoate acetyltransferase N6-(dihydrolipoyl)lysine:NAD+ oxidoreductase;dihydrolipoyl dehydrogenase;dihydrolipoamide dehydrogenase, EC 1.8.1.4
   NAD+ + Pyruvate-dehydrogenase-dihydrolipoate → NADH + H+ + Pyruvate-dehydrogenase-lipoate  (system)
   Genes: EGV93120.1 or EGV96423.1
   Evidence: PMID 13767908, 13471525, 16746974, 10966480

766. (2E)-oct-2-enoyl-[acp] reductase, EC 1.3.1.39, 1.3.1.10
   2-Octenoyl-ACPs + NADPH + H+ → NADP+ + Octanoyl-ACPs  (system)
   Genes: EGW01147.1

767. methionine aminopeptidase, EC 3.4.11.18
   L-methionyl-L-alanyl-Protein + H2O → L-methionine + N-terminal-L-alanine  (system)
   Genes: EGV95672.1 or EGW08391.1 or EGW12440.1 or EGW15289.1

768. beta-galactosyl-N-acylsphingosine sulfotransferase, EC 2.8.2.11
   A-GALACTOSYLCERAMIDE + 3'-phosphoadenylyl-sulfate → adenosine 3',5'-bisphosphate + H+ + galactosylceramide-sulfate  (system)
   Genes: EGV95340.1 or EGV99351.1 or EGW10809.1

769. carboxypeptidase Y (proteinase C), EC 3.4.16.5
   Carboxypeptidase-C-Substrates + H2O → Amino-Acids-20 + Peptides-holder  (system)
   Genes: EGV99577.1

770. L-amino-acid oxidase, EC 1.4.3.2
   Amino-Acids-20 + oxygen + H2O → 2-Oxo-carboxylates + ammonium + hydrogen peroxide  (system)
   Genes: EGW08146.1 or EGW13431.1 or EGW15000.1
   Rhea 13782; KEGG R01259

771. protein-fructosamine 3-kinase, EC 2.7.1.171
   ATP + Protein-fructosamines → ADP + H+ + Protein-phospho-fructosamines  (system)
   Genes: EGW13207.1

772. menaquinone-4 omega-hydroxylase, EC 1.14.14.78
   menaquinone-4 + 3 oxygen + 3 Red-NADPH-Hemoprotein-Reductases → omega-carboxymenaquinone-4 + 3 Ox-NADPH-Hemoprotein-Reductases + H+ + 4 H2O  (system)
   Genes: EGV94554.1 or EGV94555.1 or EGV94556.1 or EGV94557.1 or EGV94558.1 or EGV94559.1 or EGV95492.1 or EGV95494.1 or EGV95496.1 or EGV97526.1

773. [heparan sulfate]-alpha-L-iduronate-2-O-sulfotransferase
   Heparan-sulfate-L-iduronate + 3'-phosphoadenylyl-sulfate → adenosine 3',5'-bisphosphate + Heparan-sulfate-L-IdoA-2S + H+  (system)
   Genes: EGW14068.1

774. acylaminoacyl-peptidase, EC 3.4.19.1
   N-Acyl-Peptides + H2O → N-Acylated-Amino-Acids + Peptide-Holder-Alternative  (system)
   Genes: EGW08934.1

775. lactotetraosylceramide alpha-2,3-sialyltransferase, EC 2.4.99.9
   13-BETA-D-GALACTOSYL-N-ACETYL-D-GLU + CMP-N-acetyl-beta-neuraminate → CMP + H+ + sLc4Cer  (system)
   Genes: EGW12432.1

776. ganglioside 3'-isoLM1 alpha-2,6-sialyltransferase, EC 2.4.99.1
   CMP-N-acetyl-beta-neuraminate + sLc4Cer → 36-isoLD1 + CMP + H+  (system)
   Genes: EGV98818.1 or EGW01981.1

777. L-cysteine desulfurase, EC 2.8.1.7
   L-cysteine + L-Cysteine-Desulfurases → L-alanine + Persulfurated-L-cysteine-desulfurases  (system)
   Genes: EGW02782.1 or EGW10939.1 or EGW14501.1

778. tRNAHis adenylyltransferase
   ATP + H+ + p-his-tRNAS → App-his-tRNAs + diphosphate  (system)
   Genes: EGW01405.1

779. tRNAHis guanylyltransferase
   App-his-tRNAs + GTP → AMP + H+ + pppGp-his-tRNAs  (system)
   Genes: EGW01405.1

780. melatonin O-demethylase, EC 1.14.14.1
   melatonin + oxygen + Red-NADPH-Hemoprotein-Reductases → formaldehyde + N-acetyl-serotonin + Ox-NADPH-Hemoprotein-Reductases + H2O  (system)
   Genes: EGV95173.1 or EGV95174.1 or EGV95175.1 or EGV95893.1 or EGV95894.1 or EGV97337.1 or EGW03894.1 or EGW04178.1 or EGW04814.1 or EGW04815.1 or EGW06422.1
   Evidence: PMID 10964418

781. lupeol 28-monooxygenase, EC 1.14.14.126
   lupeol + 3 oxygen + 3 Red-NADPH-Hemoprotein-Reductases → betulinate + 3 Ox-NADPH-Hemoprotein-Reductases + H+ + 4 H2O  (system)
   Genes: EGV98674.1
   Evidence: PMID 22039103

782. (2E)-hex-2-enoyl-[acp] reductase, EC 1.3.1.39, 1.3.1.10
   Hex-2-enoyl-ACPs + NADPH + H+ → Hexanoyl-ACPs + NADP+  (system)
   Genes: EGW01147.1

783. 25S rRNA (cytosine2870-C5)-methyltransferase, EC 2.1.1.310
   Cytosine2870-in-25S-rRNA + S-adenosyl-L-methionine → 5-methylcytosine2870-in-25S-rRNA + S-adenosyl-L-homocysteine + H+  (system)
   Genes: EGV98527.1
   Rhea 43177

784. carboxypeptidase, EC 3.4.17.4
   Peptide-with-penultimate-Glycine + H2O → Amino-Acids + Peptide-with-C-terminal-Glycine  (system)
   Genes: EGV92810.1

785. tRNA (carboxymethyluridine34-5-O)-methyltransferase, EC 2.1.1.229
   S-adenosyl-L-methionine + carbo-me-ur-34-tRNA → 5-2-me-oxy-2-oxo-et-ur-34-tRNA + S-adenosyl-L-homocysteine  (system)
   Genes: EGV96444.1 or EGW01353.1 or EGW02856.1
   Rhea 43209

786. tRNA-5-(2-methoxy-2-oxoethyl)uridine 2-sulfurtransferase
   5-2-me-oxy-2-oxo-et-ur-34-tRNA + ATP + Thiocarboxylated-URM1 + H2O → AMP + diphosphate + 2 H+ + URM1 + mcm5s2U-34-tRNA  (system)
   Genes: EGV94077.1 or EGW11580.1

787. barley leucine aminopeptidase;acidic-leucine aminopeptidase;neutral leucine aminopeptidase;acidic leucine aminopeptidase;cytosolic leucyl aminopeptidase, EC 3.4.11.9, 3.4.11.1
   Protein-With-N-Terminal-X-Pro + H2O → Amino-Acids-20 + H+ + Protein-With-N-Terminal-Pro  (system)
   Genes: EGV91697.1 or EGV93231.1

788. 17S-H(p)DHA synthase
   (4Z,7Z,10Z,13Z,16Z,19Z)-docosahexaenoate + oxygen → 17S-hydroperoxydocosahexaenoate  (system)
   Genes: EGV93925.1

789. cholesterol sulfotransferase, EC 2.8.2.15
   cholesterol + 3'-phosphoadenylyl-sulfate → adenosine 3',5'-bisphosphate + cholesterol sulfate + H+  (system)
   Genes: EGV94060.1 or EGW03964.1

790. lipid hydroperoxide peroxidase;Peroxiredoxin-1;peroxiredoxin;thiol peroxidase;thioredoxin-dependent peroxiredoxin
   Alkyl-Hydro-Peroxides + Red-Thioredoxin → Alcohols + Ox-Thioredoxin + H2O  (system)
   Genes: EGV94592.1 or EGV96726.1 or EGW00605.1 or EGW02857.1
   KEGG R07180

791. beta-N-acetylhexosaminidase;N-acetyl-beta-D-galactosaminidase;beta-N-acetylglucosaminidase, EC 3.2.1.52
   N-Acetyl-beta-D-Hexosaminides + H2O → Alcohols + N-acetyl-beta-D-hexosamines  (system)
   Genes: EGW04522.1

792. dihydrolipoamide dehydrogenase;dihydrolipoyl dehydrogenase;lipoamide acyltransferase N6-(dihydrolipoyl)lysine:NAD+ oxidoreductase, EC 1.8.1.4
   BCAA-dehydrogenase-DH-lipoyl + NAD+ ⇌ BCAA-dehydrogenase-lipoyl + NADH + H+  (system)
   Genes: EGV93120.1 or EGV96423.1
   Evidence: PMID 13767908, 13471525, 16746974, 10966480